Organism: Homo sapiens
Category: Metabolite Pathway / Metabolic

Description
A triglyceride (TG, triacylglycerol, TAG, or triacylglyceride) is an ester derived from glycerol and three fatty acids. Triglycerides are the main constituents of body fat in humans and other animals, as well as vegetable fat. They are also present in the blood to enable the bidirectional transference of adipose fat and blood glucose from the liver, and are a major component of human skin oils. (Wikipedia) De novo biosynthesis of triglycerides is also known as the phosphatidic acid pathway, and it is mainly associated with the liver and adipose tissue. All membrane-localized enzymes are coloured dark green in the image. First, dihydroxyacetone phosphate (or glycerone phosphate) from glycolysis is used by the cytosolic enzyme glycerol-3-phosphate dehydrogenase [NAD(+)] to synthesize sn-glycerol 3-phosphate. Second, the mitochondrial outer membrane enzyme glycerol-3-phosphate acyltransferase esterifies an acyl-group to the sn-1 position of sn-glycerol 3-phosphate to form 1-acyl-sn-glycerol 3-phosphate (lysophosphatidic acid or LPA). The next three steps are localized to the endoplasmic reticulum membrane. The enzyme 1-acyl-sn-glycerol-3-phosphate acyltransferase converts LPA into phosphatidic acid (1,2-diacyl-sn-glycerol 3-phosphate) by esterifying an acyl-group to the sn-2 position of the glycerol backbone. Next, magnesium-dependent phosphatidate phosphatase catalyzes the conversion of phosphatidic acid into diacylglycerol. Last, the enzyme diacylglycerol O-acyltransferase synthesizes triacylglycerol from diacylglycerol and a fatty acyl-CoA.

Proteins
Glycerol-3-phosphate acyltransferase 1, mitochondrial (GPAM, Q9HCL2); Glycerol-3-phosphate dehydrogenase [NAD(+)], cytoplasmic (GPD1, P21695); 1-acyl-sn-glycerol-3-phosphate acyltransferase alpha (AGPAT1, Q99943); Diacylglycerol O-acyltransferase 1 (DGAT1, O75907); Phosphatidate phosphatase LPIN1 (LPIN1, Q14693)

Metabolites
Anteisopentadecanoyl-CoA; Coenzyme A; DG(10:0/10:0/0:0); Decanoyl-CoA; Dihydroxyacetone phosphate; Glycerol 3-phosphate; Hydrogen Ion; LPA(10:0/0:0); NAD; NADH; PA(10:0/10:0); Phosphate; TG(10:0/10:0/a-15:0); Water

Reactions and transport
1. NADH + Dihydroxyacetone phosphate + Hydrogen Ion => NAD + Glycerol 3-phosphate; catalysed by Glycerol-3-phosphate dehydrogenase [NAD(+)], cytoplasmic (GPD1)
2. Decanoyl-CoA + Glycerol 3-phosphate => Coenzyme A + LPA(10:0/0:0); catalysed by Glycerol-3-phosphate acyltransferase 1, mitochondrial (GPAM)
3. LPA(10:0/0:0) + Decanoyl-CoA => Coenzyme A + PA(10:0/10:0); catalysed by 1-acyl-sn-glycerol-3-phosphate acyltransferase alpha (AGPAT1)
4. Water + PA(10:0/10:0) => DG(10:0/10:0/0:0) + Phosphate; catalysed by Phosphatidate phosphatase LPIN1 (LPIN1)
5. DG(10:0/10:0/0:0) + Anteisopentadecanoyl-CoA => Coenzyme A + TG(10:0/10:0/a-15:0); catalysed by Diacylglycerol O-acyltransferase 1 (DGAT1)

Linked pathways
Glycolysis via Dihydroxyacetone phosphate

References
PMID 18238778, PMID 21873652, PMID 16214399, PMID 8944226, PMID 24549054, PMID 7772607, PMID 14702039, PMID 17974005

Pathway: De Novo Triacylglycerol Biosynthesis TG(10:0/10:0/a-15:0) (SMP0031702, PW032601)